# Inositol phosphate metabolism - Mannheimia pernigra ZY170218
KEGG pathway mann00562
Organism: Mannheimia pernigra ZY170218 (Prokaryotes > Bacteria > other Gammaproteobacteria > Mannheimia)
The steps and any description are KEGG's general ones. This genome's genes are matched to them by orthology.
Only part of this genome's gene assignments is listed here.
Class: Metabolism > Carbohydrate metabolism

Reactions:
* 1D-myo-Inositol 3-phosphate => myo-Inositol. 1D-myo-Inositol 3-phosphate + H2O <=> myo-Inositol + Orthophosphate (R01187, EC 3.1.3.25). Catalysed by myo-inositol-1(or 4)-monophosphatase: suhB (GM695_04720).
* Inositol 1-phosphate => myo-Inositol. Inositol 1-phosphate + H2O <=> myo-Inositol + Orthophosphate (R01185, EC 3.1.3.25). Catalysed by myo-inositol-1(or 4)-monophosphatase: suhB.
* myo-Inositol <=> 2,4,6/3,5-Pentahydroxycyclohexanone. myo-Inositol + NAD+ <=> 2,4,6/3,5-Pentahydroxycyclohexanone + NADH + H+ (R01183, EC 1.1.1.18). Catalysed by myo-inositol 2-dehydrogenase / D-chiro-inositol 1-dehydrogenase: iolG (GM695_02970).
* 2,4,6/3,5-Pentahydroxycyclohexanone <=> 3D-3,5/4-Trihydroxycyclohexane-1,2-dione. 2,4,6/3,5-Pentahydroxycyclohexanone <=> 3D-3,5/4-Trihydroxycyclohexane-1,2-dione + H2O (R02782, EC 4.2.1.44). Catalysed by inosose dehydratase: iolE (GM695_02975).
* 3D-3,5/4-Trihydroxycyclohexane-1,2-dione => 5-Deoxy-D-glucuronate. 3D-3,5/4-Trihydroxycyclohexane-1,2-dione + H2O <=> 5-Deoxy-D-glucuronate (R08603, EC 3.7.1.22). Catalysed by 3D-(3,5/4)-trihydroxycyclohexane-1,2-dione acylhydrolase (decyclizing): iolD (GM695_02980).
* 5-Deoxy-D-glucuronate <=> 2-Deoxy-5-keto-D-gluconic acid (R08503, EC 5.3.1.30). Catalysed by 5-deoxy-glucuronate isomerase: iolB (GM695_02930).
* 2-Deoxy-5-keto-D-gluconic acid => 2-Deoxy-5-keto-D-gluconic acid 6-phosphate. 2-Deoxy-5-keto-D-gluconic acid + ATP <=> 2-Deoxy-5-keto-D-gluconic acid 6-phosphate + ADP (R05661, EC 2.7.1.92). Catalysed by 5-dehydro-2-deoxygluconokinase: iolC (GM695_02985).
* 3-Oxopropanoate => Acetyl-CoA. 3-Oxopropanoate + CoA + NAD+ <=> Acetyl-CoA + CO2 + NADH + H+ (R00705, EC 1.2.1.18, 1.2.1.27). Catalysed by malonate-semialdehyde dehydrogenase (acetylating) / methylmalonate-semialdehyde dehydrogenase: mmsA (GM695_02935).
* 3-Oxopropanoate => Acetyl-CoA. 3-Oxopropanoate + CoA + NADP+ <=> Acetyl-CoA + CO2 + NADPH + H+ (R00706, EC 1.2.1.18). Catalysed by malonate-semialdehyde dehydrogenase (acetylating) / methylmalonate-semialdehyde dehydrogenase: mmsA.
* Glycerone phosphate => D-Glyceraldehyde 3-phosphate. D-Glyceraldehyde 3-phosphate <=> Glycerone phosphate (R01015, EC 5.3.1.1). Catalysed by triosephosphate isomerase (TIM): tpiA (GM695_03560).
* myo-Inositol 4-phosphate => myo-Inositol. myo-Inositol 4-phosphate + H2O <=> myo-Inositol + Orthophosphate (R01186, EC 3.1.3.25). Catalysed by myo-inositol-1(or 4)-monophosphatase: suhB.
* 1D-chiro-Inositol <=> 1-Keto-D-chiro-inositol. 1D-chiro-Inositol + NAD+ <=> 1-Keto-D-chiro-inositol + NADH + H+ (R09951, EC 1.1.1.369). Catalysed by myo-inositol 2-dehydrogenase / D-chiro-inositol 1-dehydrogenase: iolG.
